Methionine Biosynthesis in an organism or community that the file does not name
Subsystem of TBhypo3463Balanced (celawson87/reverseEcology), a genome-scale metabolic model of an organism or community that the file does not name. It holds 3 reactions and 3 genes.

1. Acetyl-CoA:L-homoserine O-acetyltransferase, EC 2.3.1.31
   Acetyl-CoA + L-Homoserine -> CoA + O-Acetyl-L-homoserine  (cytoplasm)
   Genes: kb|g.234903.CDS.362

2. ATP:L-methione S-adenosyltransferase, EC 2.5.1.6
   ATP + L-Methionine + H2O -> PPi + Phosphate + S-Adenosyl-L-methionine  (cytoplasm)
   Genes: kb|g.234903.CDS.583

3. O-Succinyl-L-homoserine succinate-lyase (adding cysteine), EC 2.5.1.48, 4.2.99.9, 2.5.1.-
   H2S + O-Succinyl-L-homoserine -> H+ + Homocysteine + Succinate  (cytoplasm)
   Genes: kb|g.234903.CDS.361

Genes: kb|g.234903.CDS.362, kb|g.234903.CDS.583, kb|g.234903.CDS.361